One subsystem of AGORA2 Enterococcus faecalis B2685, a genome-scale metabolic model of Enterococcus faecalis B2685, version 2.01: 9 reactions and 10 genes.

1. tRNA uracil 4-sulfurtransferase
   Adenylyl-[ThiS protein] + S-sulfanylcysteine-[IscS protein] + Nicotinamide adenine dinucleotide phosphate - reduced ⇌ AMP + HS-[IscS protein] + Nicotinamide adenine dinucleotide phosphate + Thiocarboxy-[ThiS protein]  (cytosol)
   Genes: 1157388.3.2709_15.peg

2. thiazole phosphate synthesis
   ATP + L-cysteine + 1-deoxy-D-xylulose 5-phosphate + L-tyrosine → 4-Hydroxy-benzyl alcohol + 4-Methyl-5-(2-phosphoethyl)-thiazole + L-alanine + AMP + Carbon dioxide + Water + proton + Diphosphate  (cytosol)
   Genes: unknown genes and (SOI_RS14750 or SOI_RS16710) and unknown genes
   MetaNetX MNXR69971

3. thiamine-phosphate diphosphorylase, EC 2.5.1.3
   2-Methyl-4-amino-5-hydroxymethylpyrimidine diphosphate + 4-Methyl-5-(2-phosphoethyl)-thiazole + proton → Diphosphate + Thiamin monophosphate  (cytosol)
   Genes: SOI_RS17720
   MetaNetX MNXR55960

4. Thiamine-phosphate diphosphorylase
   2-Methyl-4-amino-5-hydroxymethylpyrimidine diphosphate + 4-Methyl-5-[2-(phosphonooxy)ethyl]-1,3-thiazole-2-carboxylate + 2 proton ⇌ Carbon dioxide + Diphosphate + Thiamin monophosphate  (cytosol)
   Genes: 1157388.3.2559_5.peg

5. Thiamin Pyrophosphokinase (Ec 2.7.6.2)
   ATP + Thiamin → AMP + proton + Thiamine diphosphate  (cytosol)
   Genes: SOI_RS19690
   KEGG R00619; MetaNetX MNXR104886

6. thiaminase, EC 3.5.99.2
   Water + Thiamin → 4-Amino-5-hydroxymethyl-2-methylpyrimidine + 4-Methyl-5-(2-hydroxyethyl)-thiazole + proton  (cytosol)
   Genes: SOI_RS17675
   MetaNetX MNXR5106

7. hydroxymethylpyrimidine kinase (ATP), EC 2.7.1.49
   4-Amino-5-hydroxymethyl-2-methylpyrimidine + ATP → 4-Amino-2-methyl-5-phosphomethylpyrimidine + ADP + proton  (cytosol)
   Genes: SOI_RS17715
   MetaNetX MNXR2985

8. phosphomethylpyrimidine kinase, EC 2.7.4.7
   4-Amino-2-methyl-5-phosphomethylpyrimidine + ATP → 2-Methyl-4-amino-5-hydroxymethylpyrimidine diphosphate + ADP  (cytosol)
   Genes: 1157388.3.2558_18.peg
   MetaNetX MNXR69768

9. hydroxyethylthiazole kinase, EC 2.7.1.50
   4-Methyl-5-(2-hydroxyethyl)-thiazole + ATP → 4-Methyl-5-(2-phosphoethyl)-thiazole + ADP + proton  (cytosol)
   Genes: SOI_RS17725
   MetaNetX MNXR2946

Genes: SOI_RS17725, SOI_RS17715, 1157388.3.2558_18.peg, 1157388.3.2709_15.peg, SOI_RS14750, SOI_RS16710, SOI_RS19690, SOI_RS17675, SOI_RS17720, 1157388.3.2559_5.peg

Subsystem: Thiamine metabolism